AGORA2 Escherichia coli KTE165: Alanine and aspartate metabolism
Organism: Escherichia coli KTE165
13 reactions and 18 genes.

- L-alanine ⇌ D-alanine in the cytosol. Alanine Racemase (EC 5.1.1.1), encoded by 1182735.3.1531.peg or 1182735.3.3141.peg.
- 2 D-alanine + ATP → ADP + D-Alanyl-D-alanine + H+ + phosphate in the cytosol. D-alanine--D-alanine ligase (EC 6.3.2.4), no gene assigned.
- D-alanine + FAD + H2O → FADH2 + Ammonium + Pyruvate in the cytosol. D-Amino acid dehydrogenase (EC 1.4.99.1), encoded by A31K_RS06690.
- N-acetyl-L-aspartate(2-) + H2O → Acetate + L-aspartate in the cytosol. N-Acetyl-L-Aspartate Amidohydrolase (EC 3.5.1.15), encoded by A31K_RS04410.
- L-aspartate + ATP + L-citrulline → AMP + N(omega)-(L-Arginino)succinate + H+ + Diphosphate in the cytosol. Argininosuccinate Synthase (EC 6.3.4.5), encoded by 1182735.3.602_23.peg.
- N(omega)-(L-Arginino)succinate ⇌ L-arginine + Fumarate in the cytosol. Argininosuccinate Lyase (EC 4.3.2.1), encoded by 1182735.3.1433_26.peg or 1182735.3.3058_25.peg.
- L-aspartate + ATP + L-glutamine + H2O → AMP + L-asparagine + L-glutamate + H+ + Diphosphate in the cytosol. Asparagine Synthase (Glutamine-Hydrolysing) (EC 6.3.5.4), encoded by 1182735.3.2600_11.peg.
- L-aspartate + ATP + Ammonium ⇌ ADP + L-asparagine + H+ + phosphate in the cytosol. L Aspartate ammonia ligase ADP forming, encoded by A31K_RS19880.
- L-asparagine + H+ + Hydroxylamine ⇌ L-Aspartylhydroxamate + Ammonium in the cytosol. L-Asparagine:hydroxylamine gamma-aspartyltransferase, encoded by WP_000785832.1.
- L-asparagine + H2O → L-aspartate + Ammonium in the cytosol. L-Asparagine Amidohydrolase / Cyanoamino Acid Metabolism / Nitrogen Metabolism Ec:3.5.1.1 Ec:3.5.1.38, encoded by 1182735.3.347_15.peg or 1182735.3.3625_16.peg.
- L-aspartate + ATP + Ammonium → AMP + L-asparagine + H+ + Diphosphate in the cytosol. asparagine synthetase (EC 6.3.1.1), encoded by 1182735.3.1206.peg.
- L-aspartate → Fumarate + Ammonium in the cytosol. L-aspartase (EC 4.3.1.1), encoded by WP_001606663.1 or A31K_RS13880.
- 2-Oxoglutarate + L-aspartate ⇌ L-glutamate + Oxaloacetate in the cytosol. Aspartate Transaminase (EC 2.6.1.1), encoded by 1182735.3.1835.peg or 1182735.3.2867.peg or 1182735.3.3347.peg.